Urea cycle in Neisseria flavescens SK114
Subsystem of AGORA 1.03 Neisseria flavescens SK114, a genome-scale metabolic model of Neisseria flavescens SK114. It holds 6 reactions and 6 genes.

1. N-acetylglutamate synthase, EC 2.3.1.1
   Acetyl-CoA + L-glutamate(1-) => N-acetyl-L-glutamate(2-) + Coenzyme A + proton  (cytosol)
   Genes: 596320.3.peg.569 or 596320.3.peg.836

2. N-acetyl-g-glutamyl-phosphate reductase, EC 1.2.1.38
   2-acetamido-5-oxopentanoate + Nicotinamide adenine dinucleotide phosphate + hydrogenphosphate <=> N-acetyl-L-gamma-glutamyl phosphate(3-) + proton + Nicotinamide adenine dinucleotide phosphate - reduced  (cytosol)
   Genes: 596320.3.peg.2059

3. L-Glutamate 5-Semialdehyde Dehydratase (Spontaneous)
   L-Glutamate 5-semialdehyde => 1-Pyrroline-5-carboxylate + Water + proton  (cytosol)
   Genes: unknown gene

4. ornithine carbamoyltransferase, EC 2.1.3.3
   Carbamoyl phosphate + Ornithine <=> L-citrulline + proton + hydrogenphosphate  (cytosol)
   Genes: g.2606.peg.1433

5. Ornithine Decarboxylase, EC 4.1.1.17
   proton + Ornithine => carbon dioxide + Putrescine  (cytosol)
   Genes: g.2606.peg.2060

6. Spermidine Synthase, EC 2.5.1.16
   S-Adenosylmethioninamine + Putrescine => 5-Methylthioadenosine + proton + Spermidine  (cytosol)
   Genes: g.2606.peg.628

Genes: 596320.3.peg.569, 596320.3.peg.836, 596320.3.peg.2059, g.2606.peg.1433, g.2606.peg.2060, g.2606.peg.628